A KEGG organism pathway
Organism: Riemerella anatipestifer CH3 (Prokaryotes > Bacteria > Bacteroidota > Riemerella)
Genes are placed on KEGG's reference pathway by orthology. The organism may not use every step.

## Reaction sequence 1
Step 1: Chorismate => Anthranilate. Chorismate + Ammonia <=> Anthranilate + Pyruvate + H2O (R00985, EC 4.1.3.27). Catalysed by anthranilate synthase component I: M949_0044; anthranilate synthase component II: M949_0045. Alternatively: Chorismate + L-Glutamine <=> Anthranilate + Pyruvate + L-Glutamate (R00986, EC 4.1.3.27). Catalysed by anthranilate synthase component I: M949_0044; anthranilate synthase component II: M949_0045.
Step 2: Anthranilate <=> N-(5-Phospho-D-ribosyl)anthranilate. N-(5-Phospho-D-ribosyl)anthranilate + Diphosphate <=> Anthranilate + 5-Phospho-alpha-D-ribose 1-diphosphate (R01073, EC 2.4.2.18). Catalysed by anthranilate phosphoribosyltransferase: M949_0046.
Step 3: N-(5-Phospho-D-ribosyl)anthranilate <=> 1-(2-Carboxyphenylamino)-1-deoxy-D-ribulose 5-phosphate (R03509, EC 5.3.1.24). Catalysed by phosphoribosylanthranilate isomerase: M949_0049.
Step 4: 1-(2-Carboxyphenylamino)-1-deoxy-D-ribulose 5-phosphate <=> Indoleglycerol phosphate. 1-(2-Carboxyphenylamino)-1-deoxy-D-ribulose 5-phosphate <=> Indoleglycerol phosphate + CO2 + H2O (R03508, EC 4.1.1.48). Catalysed by indole-3-glycerol phosphate synthase: M949_0048.
Step 5: Indoleglycerol phosphate <=> L-Tryptophan. L-Serine + Indoleglycerol phosphate <=> L-Tryptophan + D-Glyceraldehyde 3-phosphate + H2O (R02722, EC 4.2.1.20). Catalysed by tryptophan synthase alpha chain: M949_0053; tryptophan synthase beta chain: M949_0050.

## Reaction sequence 2 (genes listed for only part of it)
Step 1: Phosphoenolpyruvate + D-Erythrose 4-phosphate => 2-Dehydro-3-deoxy-D-arabino-heptonate 7-phosphate. Reaction R01826. No gene is listed for this step.
Step 2: 2-Dehydro-3-deoxy-D-arabino-heptonate 7-phosphate => 3-Dehydroquinate. 2-Dehydro-3-deoxy-D-arabino-heptonate 7-phosphate <=> 3-Dehydroquinate + Orthophosphate (R03083, EC 4.2.3.4). Catalysed by 3-dehydroquinate synthase: M949_0504.
Step 3: 3-Dehydroquinate <=> 3-Dehydroshikimate. 3-Dehydroquinate <=> 3-Dehydroshikimate + H2O (R03084, EC 4.2.1.10). Catalysed by 3-dehydroquinate dehydratase II: M949_1154.
Step 4: 3-Dehydroshikimate <=> Shikimate. Reaction R02413. No gene is listed for this step.
Step 5: Shikimate => Shikimate 3-phosphate. ATP + Shikimate <=> ADP + Shikimate 3-phosphate (R02412, EC 2.7.1.71). Catalysed by shikimate kinase: M949_1948.
Step 6: Shikimate 3-phosphate <=> 5-O-(1-Carboxyvinyl)-3-phosphoshikimate. Phosphoenolpyruvate + Shikimate 3-phosphate <=> Orthophosphate + 5-O-(1-Carboxyvinyl)-3-phosphoshikimate (R03460, EC 2.5.1.19). Catalysed by 3-phosphoshikimate 1-carboxyvinyltransferase: M949_1584.
Step 7: 5-O-(1-Carboxyvinyl)-3-phosphoshikimate => Chorismate. 5-O-(1-Carboxyvinyl)-3-phosphoshikimate <=> Chorismate + Orthophosphate (R01714, EC 4.2.3.5). Catalysed by chorismate synthase: M949_1882.

## Reaction sequence 3
Step 1: Chorismate <=> Prephenate (R01715, EC 5.4.99.5). Catalysed by chorismate mutase: M949_1927.
Step 2: Prephenate => Phenylpyruvate. Prephenate <=> Phenylpyruvate + H2O + CO2 (R01373, EC 4.2.1.51). Catalysed by prephenate dehydratase: M949_2099.
Step 3: Phenylpyruvate <=> L-Phenylalanine. L-Phenylalanine + 2-Oxoglutarate <=> Phenylpyruvate + L-Glutamate (R00694, EC 2.6.1.1). Catalysed by aspartate aminotransferase: M949_0225, M949_1222, M949_1679.

## Reaction sequence 4
Step 1: Chorismate <=> Prephenate. Reaction R01715 (M949_1927), as in step 1 of reaction sequence 3.
Step 2: Prephenate <=> 3-(4-Hydroxyphenyl)pyruvate. Prephenate + NAD+ <=> 3-(4-Hydroxyphenyl)pyruvate + CO2 + NADH + H+ (R01728, EC 1.3.1.12). Catalysed by prephenate dehydrogenase: M949_0389.
Step 3: 3-(4-Hydroxyphenyl)pyruvate <=> L-Tyrosine. L-Tyrosine + 2-Oxoglutarate <=> 3-(4-Hydroxyphenyl)pyruvate + L-Glutamate (R00734, EC 2.6.1.1). Catalysed by aspartate aminotransferase: M949_0225, M949_1222, M949_1679.

## Further reactions
* L-Arogenate => L-Phenylalanine. L-Arogenate <=> L-Phenylalanine + H2O + CO2 (R00691, EC 4.2.1.51). Catalysed by prephenate dehydratase: M949_2099.
* Indoleglycerol phosphate <=> Indole. Indoleglycerol phosphate <=> Indole + D-Glyceraldehyde 3-phosphate (R02340, EC 4.2.1.20). Catalysed by tryptophan synthase alpha chain: M949_0053; tryptophan synthase beta chain: M949_0050.
* Indole => L-Tryptophan. L-Serine + Indole <=> L-Tryptophan + H2O (R00674, EC 4.2.1.20). Catalysed by tryptophan synthase alpha chain: M949_0053; tryptophan synthase beta chain: M949_0050.

Name of this pathway: Phenylalanine, tyrosine and tryptophan biosynthesis - Riemerella anatipestifer CH3
KEGG pathway rat00400
Class: Metabolism > Amino acid metabolism

## Modules complete in this genome
* Tryptophan biosynthesis, chorismate => tryptophan (M00023)
